# DNA replication - Streptomyces sp. HP-A2021
KEGG pathway sthp03030
Organism: Streptomyces sp. HP-A2021 (Prokaryotes > Bacteria > Actinomycetota > Streptomyces)
Derived from the reference map by orthology, which does not show that the pathway is active here.
Only part of this genome's gene assignments is listed here.
Class: Genetic Information Processing > Replication and repair

Genes:
ligA (MQE23_13805): DNA ligase (NAD+) [K01972; EC 6.5.1.2]
dnaG (MQE23_30460): DNA primase [K02316; EC 2.7.7.101]
polA (MQE23_33125): DNA polymerase I [K02335; EC 2.7.7.7]
dnaE (MQE23_32740): DNA polymerase III subunit alpha [K02337; EC 2.7.7.7]
dnaN (MQE23_22455): DNA polymerase III subunit beta [K02338; EC 2.7.7.7]
